A KEGG organism pathway
Organism: Burkholderia pseudomallei HBPUB10134a (Prokaryotes > Bacteria > Betaproteobacteria > Burkholderia)
Genes are placed on KEGG's reference pathway by orthology. The organism may not use every step.

[Reaction sequence 1]
Step 1: Chorismate <=> 4-Hydroxybenzoate. 4-Hydroxybenzoate + Pyruvate <=> Chorismate (R01302, EC 4.1.3.40). Catalysed by chorismate lyase: DR55_45, DR55_5620.
Step 2: 4-Hydroxybenzoate + all-trans-Polyprenyl diphosphate => 4-Hydroxy-3-polyprenylbenzoate. all-trans-Polyprenyl diphosphate + 4-Hydroxybenzoate <=> 4-Hydroxy-3-polyprenylbenzoate + Diphosphate (R05000, EC 2.5.1.39). Catalysed by 4-hydroxybenzoate polyprenyltransferase: ubiA (DR55_1657).
Step 3: 4-Hydroxy-3-polyprenylbenzoate => 2-Polyprenylphenol. 2-Polyprenylphenol + CO2 <=> 4-Hydroxy-3-polyprenylbenzoate (R04985, EC 4.1.1.98). Catalysed by 4-hydroxy-3-polyprenylbenzoate decarboxylase: ubiD (DR55_1889); flavin prenyltransferase: DR55_1427.
Step 4: 2-Polyprenylphenol => 2-Polyprenyl-6-hydroxyphenol. 2-Polyprenylphenol + NADPH + H+ + Oxygen <=> 2-Polyprenyl-6-hydroxyphenol + NADP+ + H2O (R08768, EC 1.14.13.240). Catalysed by 2-polyprenylphenol 6-hydroxylase: DR55_1448.
Step 5: 2-Polyprenyl-6-hydroxyphenol => 2-Polyprenyl-6-methoxyphenol. 2-Polyprenyl-6-hydroxyphenol + S-Adenosyl-L-methionine <=> 2-Polyprenyl-6-methoxyphenol + S-Adenosyl-L-homocysteine (R08769, EC 2.1.1.222). Catalysed by 2-polyprenyl-6-hydroxyphenyl methylase / 3-demethylubiquinone-9 3-methyltransferase: ubiG (DR55_1987).
Step 6: 2-Polyprenyl-6-methoxyphenol => 2-Methoxy-6-all-trans-polyprenyl-1,4-benzoquinol. 2-Polyprenyl-6-methoxyphenol + Oxygen <=> 2-Methoxy-6-all-trans-polyprenyl-1,4-benzoquinol + H2O (R12658, EC 1.14.13.-). Catalysed by 2-octaprenyl-6-methoxyphenol hydroxylase: DR55_1624.
Step 7: 2-Methoxy-6-all-trans-polyprenyl-1,4-benzoquinol => 5-Methoxy-2-methyl-3-(all-trans-polyprenyl)benzene-1,4-diol. S-Adenosyl-L-methionine + 2-Methoxy-6-all-trans-polyprenyl-1,4-benzoquinol <=> S-Adenosyl-L-homocysteine + 5-Methoxy-2-methyl-3-(all-trans-polyprenyl)benzene-1,4-diol (R09737, EC 2.1.1.201). Catalysed by demethylmenaquinone methyltransferase / 2-methoxy-6-polyprenyl-1,4-benzoquinol methylase: DR55_456.
Step 8: 5-Methoxy-2-methyl-3-(all-trans-polyprenyl)benzene-1,4-diol => 3-Demethylubiquinol. 5-Methoxy-2-methyl-3-(all-trans-polyprenyl)benzene-1,4-diol + Reduced acceptor + Oxygen <=> 3-Demethylubiquinol + Acceptor + H2O (R12067, EC 1.14.99.60). Catalysed by 3-demethoxyubiquinol 3-hydroxylase: DR55_1478.
Step 9: 3-Demethylubiquinol => Ubiquinol. S-Adenosyl-L-methionine + 3-Demethylubiquinol <=> S-Adenosyl-L-homocysteine + Ubiquinol (R12657, EC 2.1.1.64). Catalysed by 2-polyprenyl-6-hydroxyphenyl methylase / 3-demethylubiquinone-9 3-methyltransferase: ubiG.

[Reaction sequence 2]
Step 1: Chorismate <=> 4-Hydroxybenzoate. Reaction R01302 (DR55_45, DR55_5620), as in step 1 of reaction sequence 1.
Step 2: 4-Hydroxybenzoate + all-trans-Polyprenyl diphosphate => 4-Hydroxy-3-polyprenylbenzoate. Reaction R05000 (ubiA), as in step 2 of reaction sequence 1.
Step 3: 4-Hydroxy-3-polyprenylbenzoate => 2-Polyprenylphenol. Reaction R04985 (ubiD, DR55_1427), as in step 3 of reaction sequence 1.
Step 4: 2-Polyprenylphenol => 2-Polyprenyl-6-hydroxyphenol. 2-Polyprenylphenol + Prephenate + Acceptor <=> 2-Polyprenyl-6-hydroxyphenol + Phenylpyruvate + CO2 + Reduced acceptor (R13439, EC 1.97.1.15). Catalysed by 2-(all-trans-polyprenyl)phenol 6-hydroxylase (prephenate) UbiU: DR55_2159; 2-(all-trans-polyprenyl)phenol 6-hydroxylase (prephenate) UbiV: DR55_2160.
Step 5: 2-Polyprenyl-6-hydroxyphenol => 2-Polyprenyl-6-methoxyphenol. Reaction R08769 (ubiG), as in step 5 of reaction sequence 1.
Step 6: 2-Polyprenyl-6-methoxyphenol => 2-Methoxy-6-all-trans-polyprenyl-1,4-benzoquinol. 2-Polyprenyl-6-methoxyphenol + Prephenate + Acceptor <=> 2-Methoxy-6-all-trans-polyprenyl-1,4-benzoquinol + Phenylpyruvate + CO2 + Reduced acceptor (R13440, EC 1.97.1.15). Catalysed by 2-(all-trans-polyprenyl)phenol 6-hydroxylase (prephenate) UbiU: DR55_2159; 2-(all-trans-polyprenyl)phenol 6-hydroxylase (prephenate) UbiV: DR55_2160.
Step 7: 2-Methoxy-6-all-trans-polyprenyl-1,4-benzoquinol => 5-Methoxy-2-methyl-3-(all-trans-polyprenyl)benzene-1,4-diol. Reaction R09737 (DR55_456), as in step 7 of reaction sequence 1.
Step 8: 5-Methoxy-2-methyl-3-(all-trans-polyprenyl)benzene-1,4-diol => 3-Demethylubiquinol. 5-Methoxy-2-methyl-3-(all-trans-polyprenyl)benzene-1,4-diol + Prephenate + Acceptor <=> 3-Demethylubiquinol + Phenylpyruvate + CO2 + Reduced acceptor (R13441, EC 1.97.1.15). Catalysed by 2-(all-trans-polyprenyl)phenol 6-hydroxylase (prephenate) UbiU: DR55_2159; 2-(all-trans-polyprenyl)phenol 6-hydroxylase (prephenate) UbiV: DR55_2160.
Step 9: 3-Demethylubiquinol => Ubiquinol. Reaction R12657 (ubiG), as in step 9 of reaction sequence 1.

[Further reactions]
* Chorismate <=> Isochorismate (R01717, EC 5.4.4.2). Catalysed by salicylate biosynthesis isochorismate synthase: DR55_4769.
* Demethylmenaquinol => Menaquinol. Demethylmenaquinol + S-Adenosyl-L-methionine <=> Menaquinol + S-Adenosyl-L-homocysteine (R09736, EC 2.1.1.163). Catalysed by demethylmenaquinone methyltransferase / 2-methoxy-6-polyprenyl-1,4-benzoquinol methylase: DR55_456.
* Phylloquinone => Phylloquinol. Phylloquinone + NADH + H+ <=> Phylloquinol + NAD+ (R03816, EC 1.6.5.2). Catalysed by NAD(P)H dehydrogenase (quinone): DR55_5174; NAD(P)H dehydrogenase (quinone): DR55_1246, wrbA (DR55_3077), DR55_3201.
* Links 2-Polyprenyl-3-methyl-6-methoxy-1,4-benzoquinone and 2-Polyprenyl-3-methyl-5-hydroxy-6-methoxy-1,4-benzoquinone. 2-Polyprenyl-3-methyl-6-methoxy-1,4-benzoquinone + Reduced acceptor + Oxygen <=> 2-Polyprenyl-3-methyl-5-hydroxy-6-methoxy-1,4-benzoquinone + Acceptor + H2O (R08775, EC 1.14.13.-). Catalysed by 3-demethoxyubiquinol 3-hydroxylase: DR55_1478.
* Menaquinone => Menaquinol. Menaquinone + H+ + NADH <=> Menaquinol + NAD+ (R02964, EC 1.6.5.2). Catalysed by NAD(P)H dehydrogenase (quinone): DR55_5174; NAD(P)H dehydrogenase (quinone): DR55_1246, wrbA, DR55_3201.
* 3-(4-Hydroxyphenyl)pyruvate => Homogentisate. 3-(4-Hydroxyphenyl)pyruvate + Oxygen <=> Homogentisate + CO2 (R02521, EC 1.13.11.27). Catalysed by 4-hydroxyphenylpyruvate dioxygenase: hppD (DR55_1252).
* 2-Polyprenyl-6-methoxyphenol + Oxygen <=> 2-Polyprenyl-6-methoxy-1,4-benzoquinone + H2O (R08773, EC 1.14.13.-). Catalysed by 2-octaprenyl-6-methoxyphenol hydroxylase: DR55_1624.
* 2-Polyprenyl-6-methoxy-1,4-benzoquinone + S-Adenosyl-L-methionine <=> 2-Polyprenyl-3-methyl-6-methoxy-1,4-benzoquinone + S-Adenosyl-L-homocysteine (R08774). Catalysed by demethylmenaquinone methyltransferase / 2-methoxy-6-polyprenyl-1,4-benzoquinol methylase: DR55_456.

[Other genes on the map]
* DR55_2161: SCP-2 sterol transfer family protein [K24843]

[Compounds on the reference map, across all species]
L-Tyrosine; 4-Hydroxybenzoate; p-Coumaroyl-CoA; Chorismate; Geranyl diphosphate; Geranylgeranyl diphosphate; Ubiquinol; Ubiquinone; trans-Cinnamate; Homogentisate; 4-Coumarate; Menaquinone; Isochorismate; 3-(4-Hydroxyphenyl)pyruvate; Phylloquinone; alpha-Tocopherol; gamma-Tocopherol; 2-Succinylbenzoate; 4-Hydroxybenzoyl-CoA; 2-Succinylbenzoyl-CoA; Phylloquinol; 1,4-Dihydroxy-2-naphthoate; (R)-3-(4-Hydroxyphenyl)lactate; 4-(beta-D-Glucosyloxy)benzoate; all-trans-Nonaprenyl diphosphate; Phytyl diphosphate; 2-Polyprenylphenol; (1R,6R)-6-Hydroxy-2-succinylcyclohexa-2,4-diene-1-carboxylate; Menaquinol; all-trans-Polyprenyl diphosphate; 4-Hydroxy-3-polyprenylbenzoate; Vitamin K1 epoxide; Spirodilactone; Geranylhydroquinone; 2-Phytyl-1,4-naphthoquinone; delta-Tocopherol; beta-Tocopherol; alpha-Tocotrienol; beta-Tocotrienol; gamma-Tocotrienol; delta-Tocotrienol; 1,4-Dihydroxy-2-naphthoyl-CoA; 2-Methyl-6-phytylquinol; 2,3-Dimethyl-5-phytylquinol; 2-Succinyl-5-enolpyruvyl-6-hydroxy-3-cyclohexene-1-carboxylate; Plastoquinol-9; Futalosine; Dehypoxanthine futalosine; Cyclic dehypoxanthine futalosine; 1,4-Dihydroxy-6-naphthoate; Shikonin; 2-Polyprenyl-6-hydroxyphenol; 2-Polyprenyl-6-methoxyphenol; 3,4-Dihydroxy-5-polyprenylbenzoate; 3-Methoxy-4-hydroxy-5-polyprenylbenzoate; 2-Polyprenyl-3-methyl-6-methoxy-1,4-benzoquinone; 2-Polyprenyl-3-methyl-5-hydroxy-6-methoxy-1,4-benzoquinone; 2-Methyl-6-solanyl-1,4-benzoquinol; Geranyl-hydroxybenzoate; 3''-Hydroxy-geranylhydroquinone; Deoxyshikonin; Dihydroechinofuran; Dihydroshikonofuran; Demethylmenaquinol; 2-Methoxy-6-all-trans-polyprenyl-1,4-benzoquinol; 5-Methoxy-2-methyl-3-(all-trans-polyprenyl)benzene-1,4-diol; 2,3-Epoxymenaquinone; 6-Geranylgeranyl-2-methylbenzene-1,4-diol; 6-Geranylgeranyl-2,3-dimethylbenzene-1,4-diol; 3-[(1-Carboxyvinyl)oxy]benzoate; 6-Amino-6-deoxyfutalosine; Demethylphylloquinol; 3-Demethylubiquinol; 2-Carboxy-1,4-naphthoquinone

This pathway is Ubiquinone and other terpenoid-quinone biosynthesis - Burkholderia pseudomallei HBPUB10134a.
KEGG pathway bpsh00130
Class: Metabolism > Metabolism of cofactors and vitamins

Ubiquinone (UQ), also called coenzyme Q, and plastoquinone (PQ) are electron carriers in oxidative phosphorylation and photosynthesis, respectively. The quinoid nucleus of ubiquinone is derived from the shikimate pathway; 4-hydroxybenzoate is directly formed from chorismate in bacteria, while it can be formed from either chorismate or tyrosine in yeast. The following biosynthesis of terpenoid moiety involves reactions of prenylation, decarboxylation, and three hydroxylations alternating with three methylations. The order of these reactions are somewhat different between bacteria and yeast. Phylloquinone (vitamin K1), menaquinone (vitamin K2), and tocopherol (vitamin E) are fat-soluble vitamins. Phylloquinone is a compound present in all photosynthetic plants serving as a cofactor for photosystem I-mediated electron transport. Menaquinone is an obligatory component of the electron-transfer pathway in bacteria.

[Modules complete in this genome]
* Ubiquinone biosynthesis, prokaryotes, chorismate (+ polyprenyl-PP) => ubiquinol (M00117)
* Ubiquinone biosynthesis, O2-independent, prokaryotes, chorismate (+ polyprenyl-PP) => ubiquinol (M00989)

[Related pathways]
* Oxidative phosphorylation; Phenylalanine, tyrosine and tryptophan biosynthesis; Terpenoid backbone biosynthesis
